Pathway: Monobactam biosynthesis - Neisseria meningitidis M01-240149 (serogroup B)
KEGG pathway nmm00261
Organism: Neisseria meningitidis M01-240149 (serogroup B) (Prokaryotes > Bacteria > Betaproteobacteria > Neisseria)
Projected from a reference pathway through KEGG orthologs, so not all of it need apply to this organism.
Class: Metabolism > Biosynthesis of other secondary metabolites

Reactions:
L-Aspartate => 4-Phospho-L-aspartate. ATP + L-Aspartate <=> ADP + 4-Phospho-L-aspartate (R00480, EC 2.7.2.4). Catalysed by aspartate kinase: NMBM01240149_0667.
Sulfate => Adenylyl sulfate. ATP + Sulfate <=> Diphosphate + Adenylyl sulfate (R00529, EC 2.7.7.4). Catalysed by sulfate adenylyltransferase subunit 1: NMBM01240149_0976; sulfate adenylyltransferase subunit 2: NMBM01240149_0975.
Pyruvate + L-Aspartate 4-semialdehyde => (2S,4S)-4-Hydroxy-2,3,4,5-tetrahydrodipicolinate. L-Aspartate 4-semialdehyde + Pyruvate <=> (2S,4S)-4-Hydroxy-2,3,4,5-tetrahydrodipicolinate + H2O (R10147, EC 4.3.3.7). Catalysed by 4-hydroxy-tetrahydrodipicolinate synthase: dapA (NMBM01240149_1158).
(2S,4S)-4-Hydroxy-2,3,4,5-tetrahydrodipicolinate => 2,3,4,5-Tetrahydrodipicolinate. 2,3,4,5-Tetrahydrodipicolinate + NAD+ + H2O <=> (2S,4S)-4-Hydroxy-2,3,4,5-tetrahydrodipicolinate + NADH + H+ (R04198, EC 1.17.1.8). Catalysed by 4-hydroxy-tetrahydrodipicolinate reductase: dapB (NMBM01240149_1884).
(2S,4S)-4-Hydroxy-2,3,4,5-tetrahydrodipicolinate => 2,3,4,5-Tetrahydrodipicolinate. 2,3,4,5-Tetrahydrodipicolinate + NADP+ + H2O <=> (2S,4S)-4-Hydroxy-2,3,4,5-tetrahydrodipicolinate + NADPH + H+ (R04199, EC 1.17.1.8). Catalysed by 4-hydroxy-tetrahydrodipicolinate reductase: dapB.

Other genes on the map:
asd (NMBM01240149_0101): aspartate-semialdehyde dehydrogenase [K00133; EC 1.2.1.11]
